360106.6 (emmamglass/PATHGENN): Nicotinate and nicotinamide metabolism
Organism: Campylobacter fetus subsp. fetus 82-40
14 reactions and 14 genes.
The model file names no subsystems; reactions are grouped by the subsystem or pathway that their identifiers have in BiGG, VMH, KEGG or MetaCyc, so a group may be only a fragment of its pathway.
Gene identifiers with a prefix, such as cff:CFF8240_1195, appear to be sequence matches in KEGG and can belong to other species.

1. Rxnbwi-19.X, EC 2.7.1.23
   ATP + NAD ⇌ NADP + ADP + H+  (cytosol)
   Genes: cff:CFF8240_1195

2. Quinolinate Synthase, EC 2.5.1.72
   Iminoaspartate + Glycerone-phosphate → 2 H2O + Phosphate + H+ + Quinolinate  (cytosol)
   Genes: cff:CFF8240_0757 or saga:M5M_19155

3. NAD diphosphatase, EC 3.6.1.22, 3.6.1.9
   H2O + NAD → AMP + 2 H+ + Nicotinamide ribonucleotide  (cytosol)
   Genes: nah:F5544_28270

4. Nicotinamide ribonucleotide phosphohydrolase, EC 3.1.3.5
   H2O + Nicotinamide ribonucleotide ⇌ N-Ribosylnicotinamide + Phosphate  (cytosol)
   Genes: cff:CFF8240_0325 or mdv:C5Q96_06450 or cff:CFF8240_1753

5. Atp:Nicotinamide-Nucleotide Adenylyltransferase, Nucleus, EC 2.7.7.1, 2.7.7.18
   ATP + Nicotinamide ribonucleotide ⇌ NAD + PPi  (cytosol)
   Genes: cff:CFF8240_1430 or chyo:CHH_0329

6. Nicotinamide-D-ribonucleotide amidohydrolase, EC 3.5.1.42
   H2O + Nicotinamide ribonucleotide ⇌ NH3 + Nicotinate ribonucleotide  (cytosol)
   Genes: cff:CFF8240_0608

7. Nicotinate Phosphoribosyltransferase, EC 2.4.2.11
   Nicotinate ribonucleotide + PPi ⇌ Niacin + PRPP  (cytosol)
   Genes: aaxa:NCTC10138_01451

8. Nicotinamide-D-Ribonucleotide:Diphosphate Phospho-Alpha-D-Ribosyltransferase, EC 2.4.2.12
   Nicotinamide + PRPP → PPi + Nicotinamide ribonucleotide  (cytosol)
   Genes: cff:CFF8240_0022

9. Nicotinamide D-Ribonucleotide Phosphoribohydrolase, EC 3.2.2.14
   H2O + Nicotinamide ribonucleotide ⇌ H+ + Nicotinamide + alpha-D-Ribose 5-phosphate  (cytosol)

10. Nicotinate D-ribonucleotide phosphohydrolase, EC 3.1.3.5
   H2O + Nicotinate ribonucleotide → Nicotinate D-ribonucleoside + Phosphate  (cytosol)
   Genes: cff:CFF8240_0325 or mdv:C5Q96_06450 or cff:CFF8240_1753

11. Atp:Nicotinamide-Nucleotide Adenylyltransferase, Nucleus, EC 2.7.7.1, 2.7.7.18
   ATP + Nicotinate ribonucleotide → PPi + Deamido-NAD  (cytosol)
   Genes: cff:CFF8240_1430 or chyo:CHH_0329

12. Nad(+) Synthetase, EC 6.3.1.5, 6.3.5.1
   Deamido-NAD + ATP + NH3 → NAD + PPi + AMP + 2 H+  (cytosol)
   Genes: cff:CFF8240_1078

13. Deamino-NAD+ nucleotidohydrolase, EC 3.6.1.22, 3.6.1.9
   H2O + Deamido-NAD ⇌ AMP + 2 H+ + Nicotinate ribonucleotide  (cytosol)
   Genes: nah:F5544_28270

14. Nad(+) Synthase (Glutamine-Hydrolysing), EC 6.3.5.1
   H2O + ATP + L-Glutamine + Deamido-NAD → NAD + PPi + AMP + L-Glutamate + 2 H+  (cytosol)
   Genes: hme:HFX_6167